AGORA2 Enterococcus faecalis B2255: Pyrimidine synthesis
Organism: Enterococcus faecalis B2255
22 reactions and 15 genes.

1. Carbamoyl-Phosphate Synthase (Glutamine-Hydrolysing), EC 6.3.5.5
   2 ATP + L-glutamine + Water + Bicarbonate → 2 ADP + Carbamoyl phosphate + L-glutamate + 2 proton + hydrogenphosphate  (cytosol)
   Genes: 1157355.3.1646_1.peg or 1157355.3.1647_4.peg

2. aspartate carbamoyltransferase, EC 2.1.3.2
   L-aspartate + Carbamoyl phosphate → N-Carbamoyl-L-aspartate + proton + hydrogenphosphate  (cytosol)
   Genes: 1157355.3.1649_5.peg

3. Dihydroorotase, EC 3.5.2.3
   (S)-dihydroorotate + Water ⇌ N-Carbamoyl-L-aspartate + proton  (cytosol)
   Genes: 1157355.3.1648_6.peg

4. CTP Synthase (Glutamine), EC 6.3.4.2
   ATP + L-glutamine + Water + UTP → ADP + CTP + L-glutamate + 2 proton + hydrogenphosphate  (cytosol)
   Genes: 1157355.3.1103_19.peg

5. Fumarate dependent DHORD, EC 1.3.98.1
   (S)-dihydroorotate + Fumarate → Orotate + Succinate  (cytosol)
   Genes: 1157355.3.273_9.peg

6. Orotidine-5-phosphate pyrophosphate phosphoribosyltransferase, EC 2.4.2.10
   Orotate + 5-Phospho-alpha-D-ribose 1-diphosphate → Orotidine 5-phosphate + Diphosphate  (cytosol)
   Genes: 1157355.3.1642_13.peg

7. Orotidine-5-Phosphate Decarboxylase, EC 4.1.1.23
   proton + Orotidine 5-phosphate → Carbon dioxide + UMP  (cytosol)
   Genes: 1157355.3.1643_14.peg

8. Uridine Kinase (ATP:Uridine), EC 2.7.1.213, 2.7.1.48
   ATP + Uridine → ADP + proton + UMP  (cytosol)
   Genes: S9S_RS08470

9. cytidine kinase (dCTP:Cytidine), EC 2.7.1.48
   Cytidine + dCTP → CMP + dCDP + proton  (cytosol)
   Genes: S9S_RS08470

10. cytidine kinase (dUTP:Cytidine), EC 2.7.1.48
   Cytidine + dUTP → CMP + dUDP + proton  (cytosol)
   Genes: S9S_RS08470

11. cytidine kinase (dATP:Cytidine), EC 2.7.1.48
   Cytidine + dATP → CMP + dADP + proton  (cytosol)
   Genes: S9S_RS08470

12. cytidine kinase (dGTP:Cytidine), EC 2.7.1.48
   Cytidine + dGTP → CMP + dGDP + proton  (cytosol)
   Genes: S9S_RS08470

13. cytidine kinase (dTTP:Cytidine), EC 2.7.1.48
   Cytidine + dTTP → CMP + dTDP + proton  (cytosol)
   Genes: S9S_RS08470

14. uridine kinase (GTP:Uridine), EC 2.7.1.48
   GTP + Uridine → GDP + proton + UMP  (cytosol)
   Genes: S9S_RS08470

15. uridine kinase (ITP:Uridine), EC 2.7.1.48
   ITP(3-) + Uridine → proton + IDP(3-) + UMP  (cytosol)
   Genes: S9S_RS08470

16. uridine kinase (UTP:Uridine), EC 2.7.1.48
   Uridine + UTP → proton + UDP + UMP  (cytosol)
   Genes: S9S_RS08470

17. uridine kinase (dCTP:Uridine), EC 2.7.1.48
   dCTP + Uridine → dCDP + proton + UMP  (cytosol)
   Genes: S9S_RS08470

18. uridine kinase (dUTP:Uridine), EC 2.7.1.48
   dUTP + Uridine → dUDP + proton + UMP  (cytosol)
   Genes: S9S_RS08470

19. uridine kinase (dATP:Uridine), EC 2.7.1.48
   dATP + Uridine → dADP + proton + UMP  (cytosol)
   Genes: S9S_RS08470

20. uridine kinase (dGTP:Uridine), EC 2.7.1.48
   dGTP + Uridine → dGDP + proton + UMP  (cytosol)
   Genes: S9S_RS08470

21. uridine kinase (dTTP:Uridine), EC 2.7.1.48
   dTTP + Uridine → dTDP + proton + UMP  (cytosol)
   Genes: S9S_RS08470

22. yUMP synthetase, EC 4.2.1.70
   alpha-D-Ribose 5-phosphate + uracil ⇌ Water + Pseudouridine 5-phosphate  (cytosol)
   Genes: ((S9S_RS18325 or S9S_RS05155) and S9S_RS10815) or (S9S_RS12885 and S9S_RS12020 and S9S_RS07740 and unknown genes